A KEGG organism pathway
Organism: Flavobacterium covae (Prokaryotes > Bacteria > Bacteroidota > Flavobacterium)
Derived from the reference map by orthology, which does not show that the pathway is active here.

## Reaction sequence 1
(1) Pyruvate => (S)-2-Acetolactate. (S)-2-Acetolactate + CO2 <=> 2 Pyruvate (R00226, EC 2.2.1.6). Catalysed by acetolactate synthase I/II/III large subunit: AWN65_09740; acetolactate synthase I/III small subunit: AWN65_09735.
(2) (S)-2-Acetolactate <=> 3-Hydroxy-3-methyl-2-oxobutanoic acid (R05071, EC 1.1.1.86). Catalysed by ketol-acid reductoisomerase: AWN65_09730.
(3) 3-Hydroxy-3-methyl-2-oxobutanoic acid => (R)-2,3-Dihydroxy-3-methylbutanoate. (R)-2,3-Dihydroxy-3-methylbutanoate + NADP+ <=> 3-Hydroxy-3-methyl-2-oxobutanoic acid + NADPH + H+ (R04440, EC 1.1.1.86). Catalysed by ketol-acid reductoisomerase: AWN65_09730.
- Alternative to steps 2-3: (S)-2-Acetolactate => (R)-2,3-Dihydroxy-3-methylbutanoate. (R)-2,3-Dihydroxy-3-methylbutanoate + NADP+ <=> (S)-2-Acetolactate + NADPH + H+ (R04439, EC 1.1.1.86). Catalysed by ketol-acid reductoisomerase: AWN65_09730.
(4) (R)-2,3-Dihydroxy-3-methylbutanoate => 3-Methyl-2-oxobutanoic acid. (R)-2,3-Dihydroxy-3-methylbutanoate <=> 3-Methyl-2-oxobutanoic acid + H2O (R04441, EC 4.2.1.9). Catalysed by dihydroxy-acid dehydratase: AWN65_09745.
(5) 3-Methyl-2-oxobutanoic acid <=> L-Valine. L-Valine + 2-Oxoglutarate <=> 3-Methyl-2-oxobutanoic acid + L-Glutamate (R01214, EC 2.6.1.42). Catalysed by branched-chain amino acid aminotransferase: AWN65_07185, AWN65_08895, AWN65_09750.
(6) New starting compound: 2-Oxobutanoate => (S)-2-Aceto-2-hydroxybutanoate. Pyruvate + 2-Oxobutanoate <=> (S)-2-Aceto-2-hydroxybutanoate + CO2 (R08648, EC 2.2.1.6). Catalysed by acetolactate synthase I/II/III large subunit: AWN65_09740; acetolactate synthase I/III small subunit: AWN65_09735.
(7) (S)-2-Aceto-2-hydroxybutanoate <=> (R)-3-Hydroxy-3-methyl-2-oxopentanoate (R05069, EC 1.1.1.86). Catalysed by ketol-acid reductoisomerase: AWN65_09730.
(8) (R)-3-Hydroxy-3-methyl-2-oxopentanoate => (R)-2,3-Dihydroxy-3-methylpentanoate. (R)-2,3-Dihydroxy-3-methylpentanoate + NADP+ <=> (R)-3-Hydroxy-3-methyl-2-oxopentanoate + NADPH + H+ (R05068, EC 1.1.1.86). Catalysed by ketol-acid reductoisomerase: AWN65_09730.
(9) (R)-2,3-Dihydroxy-3-methylpentanoate => (S)-3-Methyl-2-oxopentanoic acid. (R)-2,3-Dihydroxy-3-methylpentanoate <=> (S)-3-Methyl-2-oxopentanoic acid + H2O (R05070, EC 4.2.1.9). Catalysed by dihydroxy-acid dehydratase: AWN65_09745.
(10) (S)-3-Methyl-2-oxopentanoic acid <=> L-Isoleucine. L-Isoleucine + 2-Oxoglutarate <=> (S)-3-Methyl-2-oxopentanoic acid + L-Glutamate (R02199, EC 2.6.1.42). Catalysed by branched-chain amino acid aminotransferase: AWN65_07185, AWN65_08895, AWN65_09750.

## Reaction sequence 2
(1) Chorismate => Anthranilate. Chorismate + Ammonia <=> Anthranilate + Pyruvate + H2O (R00985, EC 4.1.3.27). Catalysed by anthranilate synthase component I: AWN65_05830; anthranilate synthase component II: AWN65_05835. Alternatively: Chorismate + L-Glutamine <=> Anthranilate + Pyruvate + L-Glutamate (R00986, EC 4.1.3.27). Catalysed by anthranilate synthase component I: AWN65_05830; anthranilate synthase component II: AWN65_05835.
(2) Anthranilate => N-(5-Phospho-D-ribosyl)anthranilate. N-(5-Phospho-D-ribosyl)anthranilate + Diphosphate <=> Anthranilate + 5-Phospho-alpha-D-ribose 1-diphosphate (R01073, EC 2.4.2.18). Catalysed by anthranilate phosphoribosyltransferase: AWN65_05840.
(3) N-(5-Phospho-D-ribosyl)anthranilate <=> 1-(2-Carboxyphenylamino)-1-deoxy-D-ribulose 5-phosphate (R03509, EC 5.3.1.24). Catalysed by phosphoribosylanthranilate isomerase: AWN65_05850.
(4) 1-(2-Carboxyphenylamino)-1-deoxy-D-ribulose 5-phosphate => Indoleglycerol phosphate. 1-(2-Carboxyphenylamino)-1-deoxy-D-ribulose 5-phosphate <=> Indoleglycerol phosphate + CO2 + H2O (R03508, EC 4.1.1.48). Catalysed by indole-3-glycerol phosphate synthase: AWN65_05845.
(5) Indoleglycerol phosphate => L-Tryptophan. L-Serine + Indoleglycerol phosphate <=> L-Tryptophan + D-Glyceraldehyde 3-phosphate + H2O (R02722, EC 4.2.1.20). Catalysed by tryptophan synthase alpha chain: AWN65_05860; tryptophan synthase beta chain: AWN65_05855.

## Reaction sequence 3
(1) Glycerone phosphate <=> D-Glyceraldehyde 3-phosphate. D-Glyceraldehyde 3-phosphate <=> Glycerone phosphate (R01015, EC 5.3.1.1). Catalysed by triosephosphate isomerase (TIM): AWN65_02640.
(2) D-Glyceraldehyde 3-phosphate <=> 3-Phospho-D-glyceroyl phosphate. D-Glyceraldehyde 3-phosphate + Orthophosphate + NAD+ <=> 3-Phospho-D-glyceroyl phosphate + NADH + H+ (R01061, EC 1.2.1.12). Catalysed by glyceraldehyde 3-phosphate dehydrogenase (phosphorylating): AWN65_04550, AWN65_05495, AWN65_09045.
(3) 3-Phospho-D-glyceroyl phosphate <=> 3-Phospho-D-glycerate. ATP + 3-Phospho-D-glycerate <=> ADP + 3-Phospho-D-glyceroyl phosphate (R01512, EC 2.7.2.3). Catalysed by phosphoglycerate kinase: pgk (AWN65_14125).
(4) 3-Phospho-D-glycerate <=> 2-Phospho-D-glycerate. 2-Phospho-D-glycerate <=> 3-Phospho-D-glycerate (R01518, EC 5.4.2.12). Catalysed by 2,3-bisphosphoglycerate-independent phosphoglycerate mutase: AWN65_02105.
(5) 2-Phospho-D-glycerate <=> Phosphoenolpyruvate. 2-Phospho-D-glycerate <=> Phosphoenolpyruvate + H2O (R00658, EC 4.2.1.11). Catalysed by enolase 1/2/3: eno (AWN65_10665).
(6) Phosphoenolpyruvate => Pyruvate. ATP + Pyruvate <=> ADP + Phosphoenolpyruvate (R00200, EC 2.7.1.40). Catalysed by pyruvate kinase: AWN65_01235.

## Reaction sequence 4
(1) D-Fructose 6-phosphate + D-Glyceraldehyde 3-phosphate <=> D-Erythrose 4-phosphate + D-Xylulose 5-phosphate (R01067, EC 2.2.1.1). Catalysed by transketolase: AWN65_07065, AWN65_07070.
(2) D-Erythrose 4-phosphate + D-Fructose 6-phosphate <=> Sedoheptulose 7-phosphate + D-Glyceraldehyde 3-phosphate. Sedoheptulose 7-phosphate + D-Glyceraldehyde 3-phosphate <=> D-Erythrose 4-phosphate + D-Fructose 6-phosphate (R08575, EC 2.2.1.2). Catalysed by transaldolase: AWN65_04700.
(3) Sedoheptulose 7-phosphate + D-Glyceraldehyde 3-phosphate <=> D-Ribose 5-phosphate + D-Xylulose 5-phosphate (R01641, EC 2.2.1.1). Catalysed by transketolase: AWN65_07065, AWN65_07070.
(4) D-Xylulose 5-phosphate <=> D-Ribulose 5-phosphate. D-Ribulose 5-phosphate <=> D-Xylulose 5-phosphate (R01529, EC 5.1.3.1). Catalysed by ribulose-phosphate 3-epimerase: AWN65_05155.
(5) D-Ribulose 5-phosphate <=> D-Ribose 5-phosphate. D-Ribose 5-phosphate <=> D-Ribulose 5-phosphate (R01056, EC 5.3.1.6). Catalysed by ribose 5-phosphate isomerase B: AWN65_14255.

## Reaction sequence 5
(1) Oxaloacetate + Acetyl-CoA => Citrate. Citrate + CoA <=> Acetyl-CoA + H2O + Oxaloacetate (R00351, EC 2.3.3.1). Catalysed by citrate synthase: gltA (AWN65_10560).
(2) Citrate => Isocitrate. Citrate <=> cis-Aconitate + H2O (R01325, EC 4.2.1.3). Catalysed by aconitate hydratase 2 / 2-methylisocitrate dehydratase: AWN65_09085. Then: Isocitrate <=> cis-Aconitate + H2O (R01900, EC 4.2.1.3). Catalysed by aconitate hydratase 2 / 2-methylisocitrate dehydratase: AWN65_09085. Alternatively: Citrate <=> Isocitrate (R01324, EC 4.2.1.3). Catalysed by aconitate hydratase 2 / 2-methylisocitrate dehydratase: AWN65_09085.
(3) Isocitrate => 2-Oxoglutarate. Isocitrate + NADP+ <=> Oxalosuccinate + NADPH + H+ (R01899, EC 1.1.1.42). Catalysed by isocitrate dehydrogenase: AWN65_08460. Then: Oxalosuccinate <=> 2-Oxoglutarate + CO2 (R00268, EC 1.1.1.42). Catalysed by isocitrate dehydrogenase: AWN65_08460. Alternatively: Isocitrate + NADP+ <=> 2-Oxoglutarate + CO2 + NADPH + H+ (R00267, EC 1.1.1.42). Catalysed by isocitrate dehydrogenase: AWN65_08460.

## Reaction sequence 6
(1) L-Serine => O-Acetyl-L-serine. L-Serine + Acetyl-CoA <=> O-Acetyl-L-serine + CoA (R00586, EC 2.3.1.30). Catalysed by serine O-acetyltransferase: AWN65_11605.
(2) O-Acetyl-L-serine + Hydrogen sulfide => L-Cysteine. O-Acetyl-L-serine + Hydrogen sulfide <=> L-Cysteine + Acetate (R00897, EC 2.5.1.47). Catalysed by cysteine synthase: AWN65_11600.

## Reaction sequence 7
(1) L-Serine + L-Homocysteine => L-Cystathionine. L-Serine + L-Homocysteine <=> L-Cystathionine + H2O (R01290, EC 4.2.1.22). Catalysed by cystathionine beta-synthase: AWN65_06630, AWN65_09270.
(2) L-Cystathionine => L-Cysteine. L-Cystathionine + H2O <=> L-Cysteine + Ammonia + 2-Oxobutanoate (R01001, EC 4.4.1.1). Catalysed by cystathionine gamma-lyase: AWN65_01060.

## Reaction sequence 8 (genes listed for only part of it)
(1) L-Aspartate => 4-Phospho-L-aspartate. ATP + L-Aspartate <=> ADP + 4-Phospho-L-aspartate (R00480, EC 2.7.2.4). Catalysed by aspartate kinase: AWN65_12110.
(2) 4-Phospho-L-aspartate => L-Aspartate 4-semialdehyde. L-Aspartate 4-semialdehyde + Orthophosphate + NADP+ <=> 4-Phospho-L-aspartate + NADPH + H+ (R02291, EC 1.2.1.11). Catalysed by aspartate-semialdehyde dehydrogenase: AWN65_06325.
(3) L-Aspartate 4-semialdehyde => (2S,4S)-4-Hydroxy-2,3,4,5-tetrahydrodipicolinate. L-Aspartate 4-semialdehyde + Pyruvate <=> (2S,4S)-4-Hydroxy-2,3,4,5-tetrahydrodipicolinate + H2O (R10147, EC 4.3.3.7). Catalysed by 4-hydroxy-tetrahydrodipicolinate synthase: AWN65_03440.
(4) (2S,4S)-4-Hydroxy-2,3,4,5-tetrahydrodipicolinate => 2,3,4,5-Tetrahydrodipicolinate. 2,3,4,5-Tetrahydrodipicolinate + NAD+ + H2O <=> (2S,4S)-4-Hydroxy-2,3,4,5-tetrahydrodipicolinate + NADH + H+ (R04198, EC 1.17.1.8). Catalysed by 4-hydroxy-tetrahydrodipicolinate reductase: AWN65_08255. Alternatively: 2,3,4,5-Tetrahydrodipicolinate + NADP+ + H2O <=> (2S,4S)-4-Hydroxy-2,3,4,5-tetrahydrodipicolinate + NADPH + H+ (R04199, EC 1.17.1.8). Catalysed by 4-hydroxy-tetrahydrodipicolinate reductase: AWN65_08255.
(5) 2,3,4,5-Tetrahydrodipicolinate => N-Succinyl-2-L-amino-6-oxoheptanedioate. Succinyl-CoA + 2,3,4,5-Tetrahydrodipicolinate + H2O <=> CoA + N-Succinyl-2-L-amino-6-oxoheptanedioate (R04365, EC 2.3.1.117). Catalysed by 2,3,4,5-tetrahydropyridine-2,6-dicarboxylate N-succinyltransferase: AWN65_07565.
(6) N-Succinyl-2-L-amino-6-oxoheptanedioate => N-Succinyl-LL-2,6-diaminoheptanedioate. N-Succinyl-LL-2,6-diaminoheptanedioate + 2-Oxoglutarate <=> N-Succinyl-2-L-amino-6-oxoheptanedioate + L-Glutamate (R04475, EC 2.6.1.17). Catalysed by acetylornithine/N-succinyldiaminopimelate aminotransferase: AWN65_05025, AWN65_14350.
(7) N-Succinyl-LL-2,6-diaminoheptanedioate => LL-2,6-Diaminoheptanedioate. Reaction R02734. No gene is listed for this step.
(8) LL-2,6-Diaminoheptanedioate <=> meso-2,6-Diaminoheptanedioate (R02735, EC 5.1.1.7). Catalysed by diaminopimelate epimerase: AWN65_09035.
(9) meso-2,6-Diaminoheptanedioate => L-Lysine. meso-2,6-Diaminoheptanedioate <=> L-Lysine + CO2 (R00451, EC 4.1.1.20). Catalysed by diaminopimelate decarboxylase: AWN65_06695.

## Reaction sequence 9 (genes listed for only part of it)
(1) L-Glutamate => N-Acetyl-L-glutamate. Reaction R00259. No gene is listed for this step.
(2) N-Acetyl-L-glutamate => N-Acetyl-L-glutamate 5-phosphate. ATP + N-Acetyl-L-glutamate <=> ADP + N-Acetyl-L-glutamate 5-phosphate (R02649, EC 2.7.2.8). Catalysed by acetylglutamate kinase: AWN65_14360.
(3) N-Acetyl-L-glutamate 5-phosphate => N-Acetyl-L-glutamate 5-semialdehyde. N-Acetyl-L-glutamate 5-semialdehyde + Orthophosphate + NADP+ <=> N-Acetyl-L-glutamate 5-phosphate + NADPH + H+ (R03443, EC 1.2.1.38). Catalysed by N-acetyl-gamma-glutamyl-phosphate reductase: AWN65_14345.
(4) N-Acetyl-L-glutamate 5-semialdehyde => N-Acetylornithine. N-Acetylornithine + 2-Oxoglutarate <=> N-Acetyl-L-glutamate 5-semialdehyde + L-Glutamate (R02283, EC 2.6.1.11). Catalysed by acetylornithine/N-succinyldiaminopimelate aminotransferase: AWN65_05025, AWN65_14350.
(5) N-Acetylornithine + Carbamoyl phosphate => N-Acetyl-L-citrulline. Reaction R07245. No gene is listed for this step.
(6) N-Acetyl-L-citrulline => L-Citrulline. N-Acetyl-L-citrulline + H2O <=> Acetate + L-Citrulline (R09107, EC 3.5.1.16). Catalysed by acetylornithine deacetylase: AWN65_14365.
(7) L-Citrulline + L-Aspartate => N-(L-Arginino)succinate. ATP + L-Citrulline + L-Aspartate <=> AMP + Diphosphate + N-(L-Arginino)succinate (R01954, EC 6.3.4.5). Catalysed by argininosuccinate synthase: AWN65_14340.
(8) N-(L-Arginino)succinate => L-Arginine + Fumarate. N-(L-Arginino)succinate <=> Fumarate + L-Arginine (R01086, EC 4.3.2.1). Catalysed by argininosuccinate lyase: AWN65_14370.

## Reaction sequence 10 (genes listed for only part of it)
(1) Phosphoenolpyruvate + D-Erythrose 4-phosphate => 2-Dehydro-3-deoxy-D-arabino-heptonate 7-phosphate. Reaction R01826. No gene is listed for this step.
(2) 2-Dehydro-3-deoxy-D-arabino-heptonate 7-phosphate => 3-Dehydroquinate. 2-Dehydro-3-deoxy-D-arabino-heptonate 7-phosphate <=> 3-Dehydroquinate + Orthophosphate (R03083, EC 4.2.3.4). Catalysed by 3-dehydroquinate synthase: AWN65_07310.
(3) 3-Dehydroquinate => 3-Dehydroshikimate. 3-Dehydroquinate <=> 3-Dehydroshikimate + H2O (R03084, EC 4.2.1.10). Catalysed by 3-dehydroquinate dehydratase II: AWN65_08945.
(4) 3-Dehydroshikimate => Shikimate. Reaction R02413. No gene is listed for this step.
(5) Shikimate => Shikimate 3-phosphate. ATP + Shikimate <=> ADP + Shikimate 3-phosphate (R02412, EC 2.7.1.71). Catalysed by shikimate kinase: AWN65_10170.
(6) Shikimate 3-phosphate => 5-O-(1-Carboxyvinyl)-3-phosphoshikimate. Phosphoenolpyruvate + Shikimate 3-phosphate <=> Orthophosphate + 5-O-(1-Carboxyvinyl)-3-phosphoshikimate (R03460, EC 2.5.1.19). Catalysed by 3-phosphoshikimate 1-carboxyvinyltransferase: AWN65_02215.
(7) 5-O-(1-Carboxyvinyl)-3-phosphoshikimate => Chorismate. 5-O-(1-Carboxyvinyl)-3-phosphoshikimate <=> Chorismate + Orthophosphate (R01714, EC 4.2.3.5). Catalysed by chorismate synthase: AWN65_04320.

## Reaction sequence 11 (genes listed for only part of it)
(1) L-Aspartate => 4-Phospho-L-aspartate. Reaction R00480 (AWN65_12110), as in step 1 of reaction sequence 8.
(2) 4-Phospho-L-aspartate => L-Aspartate 4-semialdehyde. Reaction R02291 (AWN65_06325), as in step 2 of reaction sequence 8.
(3) L-Aspartate 4-semialdehyde => L-Homoserine. Reaction R01773 or R01775. No gene is listed for this step.
(4) L-Homoserine => O-Succinyl-L-homoserine. Reaction R01777. No gene is listed for this step.
(5) O-Succinyl-L-homoserine => L-Cystathionine. O-Succinyl-L-homoserine + L-Cysteine <=> L-Cystathionine + Succinate (R03260, EC 2.5.1.48). Catalysed by cystathionine gamma-synthase: AWN65_11650.
(6) From the product of step 3: L-Homoserine => O-Phospho-L-homoserine. Reaction R01771. No gene is listed for this step.
(7) O-Phospho-L-homoserine => L-Cystathionine. Reaction R13363. No gene is listed for this step.
(8) L-Cystathionine => L-Homocysteine. L-Cystathionine + H2O <=> L-Homocysteine + Ammonia + Pyruvate (R01286, EC 4.4.1.13). Catalysed by cysteine-S-conjugate beta-lyase: AWN65_11655.
(9) L-Homocysteine => L-Methionine. 5-Methyltetrahydrofolate + L-Homocysteine <=> Tetrahydrofolate + L-Methionine (R00946, EC 2.1.1.13). Catalysed by 5-methyltetrahydrofolate--homocysteine methyltransferase: AWN65_11550.

## Reaction sequence 12
(1) Chorismate <=> Prephenate (R01715, EC 5.4.99.5). Catalysed by chorismate mutase: AWN65_02195.
(2) Prephenate => Phenylpyruvate. Prephenate <=> Phenylpyruvate + H2O + CO2 (R01373, EC 4.2.1.51). Catalysed by prephenate dehydratase: AWN65_02190.
(3) Phenylpyruvate => L-Phenylalanine. L-Phenylalanine + 2-Oxoglutarate <=> Phenylpyruvate + L-Glutamate (R00694, EC 2.6.1.1). Catalysed by aspartate aminotransferase: AWN65_01785, AWN65_06075.

## Reaction sequence 13 (genes listed for only part of it)
(1) Pyruvate => (R)-2-Methylmalate. Reaction R07399. No gene is listed for this step.
(2) (R)-2-Methylmalate => 2-Methylmaleate. (R)-2-Methylmalate <=> 2-Methylmaleate + H2O (R03896, EC 4.2.1.35). Catalysed by 3-isopropylmalate/(R)-2-methylmalate dehydratase large subunit: AWN65_09575; 3-isopropylmalate/(R)-2-methylmalate dehydratase small subunit: AWN65_09580.
(3) 2-Methylmaleate => D-erythro-3-Methylmalate. 2-Methylmaleate + H2O <=> D-erythro-3-Methylmalate (R03898, EC 4.2.1.35). Catalysed by 3-isopropylmalate/(R)-2-methylmalate dehydratase large subunit: AWN65_09575; 3-isopropylmalate/(R)-2-methylmalate dehydratase small subunit: AWN65_09580.
(4) D-erythro-3-Methylmalate => 2-Oxobutanoate. 2-Oxobutanoate + CO2 + NADH + H+ <=> D-erythro-3-Methylmalate + NAD+ (R00994, EC 1.1.1.85). Catalysed by 3-isopropylmalate dehydrogenase: AWN65_09585.

## Reaction sequence 14 (genes listed for only part of it)
(1) 3-Phospho-D-glycerate <=> 3-Phosphonooxypyruvate. 3-Phospho-D-glycerate + NAD+ <=> 3-Phosphonooxypyruvate + NADH + H+ (R01513, EC 1.1.1.95). Catalysed by D-3-phosphoglycerate dehydrogenase / 2-oxoglutarate reductase: AWN65_06115, AWN65_11255, AWN65_13245.
(2) 3-Phosphonooxypyruvate <=> O-Phospho-L-serine. O-Phospho-L-serine + 2-Oxoglutarate <=> 3-Phosphonooxypyruvate + L-Glutamate (R04173, EC 2.6.1.52). Catalysed by phosphoserine aminotransferase: AWN65_06110.
(3) O-Phospho-L-serine => L-Serine. Reaction R00582. No gene is listed for this step.

## Reaction sequence 15 (genes listed for only part of it)
(1) D-Ribulose 5-phosphate + Formaldehyde <=> D-arabino-Hex-3-ulose 6-phosphate. Reaction R05338. No gene is listed for this step.
(2) D-arabino-Hex-3-ulose 6-phosphate <=> D-Fructose 6-phosphate. Reaction R05339. No gene is listed for this step.
(3) D-Fructose 6-phosphate <=> D-Fructose 1,6-bisphosphate. ATP + D-Fructose 6-phosphate <=> ADP + D-Fructose 1,6-bisphosphate (R00756, EC 2.7.1.11). Catalysed by 6-phosphofructokinase 1: AWN65_04545.
(4) D-Fructose 1,6-bisphosphate <=> D-Glyceraldehyde 3-phosphate. D-Fructose 1,6-bisphosphate <=> Glycerone phosphate + D-Glyceraldehyde 3-phosphate (R01068, EC 4.1.2.13). Catalysed by fructose-bisphosphate aldolase, class II: AWN65_11820.

## Further reactions
- L-Threonine => 2-Oxobutanoate. L-Threonine <=> 2-Oxobutanoate + Ammonia (R00996, EC 4.3.1.19). Catalysed by threonine dehydratase: AWN65_09725.
- L-Methionine => S-Adenosyl-L-methionine. Orthophosphate + Diphosphate + S-Adenosyl-L-methionine <=> ATP + L-Methionine + H2O (R00177, EC 2.5.1.6). Catalysed by S-adenosylmethionine synthetase: AWN65_11660.
- N-Acetylornithine => L-Ornithine. N-Acetylornithine + H2O <=> Acetate + L-Ornithine (R00669, EC 3.5.1.16). Catalysed by acetylornithine deacetylase: AWN65_14365.
- L-Arginine => L-Ornithine + Urea. L-Arginine + H2O <=> L-Ornithine + Urea (R00551, EC 3.5.3.1). Catalysed by arginase: AWN65_10555.
- (S)-1-Pyrroline-5-carboxylate => L-Proline. L-Proline + NADP+ <=> (S)-1-Pyrroline-5-carboxylate + NADPH + H+ (R01251, EC 1.5.1.2). Catalysed by pyrroline-5-carboxylate reductase: AWN65_06465.
- 3-(4-Hydroxyphenyl)pyruvate => L-Tyrosine. L-Tyrosine + 2-Oxoglutarate <=> 3-(4-Hydroxyphenyl)pyruvate + L-Glutamate (R00734, EC 2.6.1.1). Catalysed by aspartate aminotransferase: AWN65_01785, AWN65_06075.
- L-Arogenate => L-Phenylalanine. L-Arogenate <=> L-Phenylalanine + H2O + CO2 (R00691, EC 4.2.1.51). Catalysed by prephenate dehydratase: AWN65_02190.
- D-Ribose 5-phosphate => 5-Phospho-alpha-D-ribose 1-diphosphate. ATP + D-Ribose 5-phosphate <=> AMP + 5-Phospho-alpha-D-ribose 1-diphosphate (R01049, EC 2.7.6.1). Catalysed by ribose-phosphate pyrophosphokinase: AWN65_00885, AWN65_12405.
- 3-Methyl-2-oxobutanoic acid => alpha-Isopropylmalate. alpha-Isopropylmalate + CoA <=> Acetyl-CoA + 3-Methyl-2-oxobutanoic acid + H2O (R01213, EC 2.3.3.13). Catalysed by 2-isopropylmalate synthase: AWN65_09570.
- alpha-Isopropylmalate => (2R,3S)-3-Isopropylmalate. (2R,3S)-3-Isopropylmalate <=> alpha-Isopropylmalate (R10170, EC 4.2.1.33). Catalysed by 3-isopropylmalate/(R)-2-methylmalate dehydratase large subunit: AWN65_09575; 3-isopropylmalate/(R)-2-methylmalate dehydratase small subunit: AWN65_09580.
- (2R,3S)-3-Isopropylmalate => 4-Methyl-2-oxopentanoate. (2R,3S)-3-Isopropylmalate + NAD+ <=> 4-Methyl-2-oxopentanoate + CO2 + NADH + H+ (R10052, EC 1.1.1.85). Catalysed by 3-isopropylmalate dehydrogenase: AWN65_09585.
- L-Aspartate <=> Oxaloacetate. L-Aspartate + 2-Oxoglutarate <=> Oxaloacetate + L-Glutamate (R00355, EC 2.6.1.1). Catalysed by aspartate aminotransferase: AWN65_01785, AWN65_06075.
- L-Aspartate => L-Asparagine. ATP + L-Aspartate + L-Glutamine + H2O <=> AMP + Diphosphate + L-Asparagine + L-Glutamate (R00578, EC 6.3.5.4). Catalysed by asparagine synthase (glutamine-hydrolysing): asnB (AWN65_04255), AWN65_10470.
- L-Glutamate => L-Glutamine. ATP + L-Glutamate + Ammonia <=> ADP + Orthophosphate + L-Glutamine (R00253, EC 6.3.1.2). Catalysed by glutamine synthetase: AWN65_06185.
- L-Threonine <=> Glycine. L-Threonine <=> Glycine + Acetaldehyde (R00751, EC 4.1.2.48). Catalysed by threonine aldolase: AWN65_06480.
- Glycine <=> L-Serine. 5,10-Methylenetetrahydrofolate + Glycine + H2O <=> Tetrahydrofolate + L-Serine (R00945, EC 2.1.2.1). Catalysed by glycine hydroxymethyltransferase: glyA (AWN65_04315).
- L-Serine => Pyruvate. L-Serine <=> Pyruvate + Ammonia (R00220, EC 4.3.1.17, 4.3.1.19). Catalysed by L-serine dehydratase: AWN65_06675; threonine dehydratase: AWN65_09725.
- (S)-1-Pyrroline-5-carboxylate => L-Proline. L-Proline + NAD+ <=> (S)-1-Pyrroline-5-carboxylate + NADH + H+ (R01248, EC 1.5.1.2). Catalysed by pyrroline-5-carboxylate reductase: AWN65_06465.
- O-Phospho-L-serine => L-Cysteine. O-Phospho-L-serine + Hydrogen sulfide <=> L-Cysteine + Orthophosphate (R07274, EC 2.5.1.47). Catalysed by cysteine synthase: AWN65_11600.
- L-Phenylalanine => L-Tyrosine. Tetrahydrobiopterin + L-Phenylalanine + Oxygen <=> Dihydrobiopterin + L-Tyrosine + H2O (R01795, EC 1.14.16.1). Catalysed by phenylalanine-4-hydroxylase: AWN65_09475.
- L-Leucine <=> 4-Methyl-2-oxopentanoate. L-Leucine + 2-Oxoglutarate <=> 4-Methyl-2-oxopentanoate + L-Glutamate (R01090, EC 2.6.1.42). Catalysed by branched-chain amino acid aminotransferase: AWN65_07185, AWN65_08895, AWN65_09750.

Name of this pathway: Biosynthesis of amino acids - Flavobacterium covae
KEGG pathway fcv01230
Class: Pathway map

This map presents a modular architecture of the biosynthesis pathways of twenty amino acids, which may be viewed as consisting of the core part and its extensions. The core part is the KEGG module for conversion of three-carbon compounds from glyceraldehyde-3P to pyruvate, together with the pathways around serine and glycine. This KEGG module is the most conserved one in the KEGG MODULE database and is found in almost all the completely sequenced genomes. The extensions are the pathways containing the reaction modules RM001, RM033, RM032, and RM002 for biosynthesis of branched-chain amino acids (left) and basic amino acids (bottom), and the pathways for biosynthesis of histidine and aromatic amino acids (top right). It is interesting to note that the so-called essential amino acids that cannot be synthesized in human and other organisms generally appear in these extensions. Furthermore, the bottom extension of basic amino acids appears to be most divergent containing multiple pathways for lysine biosynthesis and multiple gene sets for arginine biosynthesis.

## Modules complete in this genome
- Valine/isoleucine biosynthesis, pyruvate => valine / 2-oxobutanoate => isoleucine (M00019)
- Cysteine biosynthesis, serine => cysteine (M00021)
- Tryptophan biosynthesis, chorismate => tryptophan (M00023)
- Cysteine biosynthesis, homocysteine + serine => cysteine (M00338)
- Citrate cycle, first carbon oxidation, oxaloacetate => 2-oxoglutarate (M00010)
- Glycolysis, core module involving three-carbon compounds (M00002)
- PRPP biosynthesis, ribose-5P => PRPP (M00005)
- Pentose phosphate pathway, non-oxidative phase, fructose-6P => ribose-5P (M00007)
- Isoleucine biosynthesis, threonine => 2-oxobutanoate => isoleucine (M00570)
- Leucine biosynthesis, 2-oxoisovalerate => 2-oxoisocaproate (M00432)
